lane122s000519_bin.1.s (franciscozorrilla/soil_auxo): Lipids
Organism: an organism or community that the file does not name
12 reactions and 18 genes.
The model file names no subsystems; reactions are grouped by the subsystem or pathway that their identifiers have in BiGG, VMH, KEGG or MetaCyc, so a group may be only a fragment of its pathway.

1. Acetyl CoA C acyltransferase  decanoyl CoA, EC 2.3.1.16
   Acetyl-CoA + Decanoyl CoA <-> 3-Oxododecanoyl-CoA + CoA  (cytosol)
   Genes: NODE_1_length_183356_cov_14_356817_118

2. Acetyl CoA C acyltransferase  dodecanoyl CoA
   Acetyl-CoA + Dodecanoyl CoA n C120CoA <-> 3-Oxotetradecanoyl-CoA + CoA  (cytosol)
   Genes: NODE_1_length_183356_cov_14_356817_118

3. Acyl CoA dehydrogenase  2 methylbutnoyl CoA, EC 1.3.99.2
   2 2-Methylbutanoyl-CoA + O2 -> 2 Trans-2-Methylbut-2-enoyl-CoA + 2 H2O  (cytosol)
   Genes: NODE_1_length_183356_cov_14_356817_119 or NODE_35_length_36797_cov_6_351879_16 or NODE_77_length_7545_cov_5_292314_7

4. Acyl CoA dehydrogenase  decanoyl CoA, EC 1.3.99.3
   Decanoyl CoA + NAD+ <-> Trans-Dec-2-enoyl-CoA + H+ + NADH  (cytosol)
   Genes: NODE_2_length_173487_cov_14_624191_6 or NODE_2_length_173487_cov_14_624191_7

5. Acyl CoA dehydrogenase  dodecanoyl CoA
   Dodecanoyl CoA n C120CoA + NAD+ <-> H+ + NADH + Trans Dodec 2 enoyl CoA  (cytosol)
   Genes: NODE_2_length_173487_cov_14_624191_6 or NODE_2_length_173487_cov_14_624191_7

6. 3 hydroxyacyl CoA dehydratase  3 hydroxydodecanoyl CoA, EC 4.2.1.17, 4.2.1.74
   (S)-3-Hydroxydodecanoyl-CoA <-> H2O + Trans Dodec 2 enoyl CoA  (cytosol)
   Genes: NODE_35_length_36797_cov_6_351879_21 or NODE_48_length_19540_cov_10_024765_16

7. Acyl-CoA dehydrogenase (hexadecanoyl-CoA)
   NAD+ + Palmitoyl-CoA (n-C16:0CoA) <-> H+ + Trans-Hexadec-2-enoyl-CoA + NADH  (cytosol)
   Genes: NODE_2_length_173487_cov_14_624191_6 or NODE_2_length_173487_cov_14_624191_7

8. Enoyl CoA hydratase  bacterial, EC 4.2.1.17
   2-Methylprop-2-enoyl-CoA + H2O + H+ <-> S 3 Hydroxyisobutyryl CoA C25H38N7O18P3S  (cytosol)
   Genes: NODE_35_length_36797_cov_6_351879_21 or NODE_48_length_19540_cov_10_024765_16

9. 3 hydroxyacyl CoA dehydrogenase  acetoacetyl CoA, EC 1.1.1.35
   Acetoacetyl-CoA + H+ + NADH <-> S 3 Hydroxybutyryl CoA + NAD+  (cytosol)
   Genes: NODE_1_length_183356_cov_14_356817_117 or NODE_2_length_173487_cov_14_624191_8

10. 3 hydroxyacyl CoA dehydratase  3 hydroxybutanoyl CoA, EC 4.2.1.150, 4.2.1.17, 4.2.1.55
   S 3 Hydroxybutyryl CoA <-> Crotonoyl-CoA + H2O  (cytosol)
   Genes: NODE_35_length_36797_cov_6_351879_21 or NODE_48_length_19540_cov_10_024765_16

11. 3 hydroxyacyl CoA dehydrogenase
   3-Hydroxy-2-methylpropanoate + NAD+ -> H+ + S Methylmalonate semialdehyde + NADH  (cytosol)
   Genes: NODE_1_length_183356_cov_14_356817_117

12. B-ketoacyl synthetase (n-C14:0), EC 2.3.1.41
   Acetyl-CoA + 17 H+ + 6 Malonyl CoA + 12 NADPH -> 6 CO2 + 7 CoA + 5 H2O + 12 NADP+ + Tetradecanoate (n-C14:0)  (cytosol)
   Genes: (NODE_33_length_42930_cov_9_325741_29 and NODE_33_length_42930_cov_9_325741_7 and NODE_33_length_42930_cov_9_325741_8 and NODE_5_length_140338_cov_10_367515_37 and NODE_5_length_140338_cov_10_367515_38) or (NODE_16_length_78453_cov_11_647992_28 and NODE_27_length_47380_cov_12_127349_40 and NODE_33_length_42930_cov_9_325741_8 and NODE_5_length_140338_cov_10_367515_37 and NODE_5_length_140338_cov_10_367515_38 and NODE_8_length_121355_cov_13_225127_54)

Genes: NODE_1_length_183356_cov_14_356817_118, NODE_1_length_183356_cov_14_356817_119, NODE_35_length_36797_cov_6_351879_16, NODE_77_length_7545_cov_5_292314_7, NODE_2_length_173487_cov_14_624191_6, NODE_2_length_173487_cov_14_624191_7, NODE_35_length_36797_cov_6_351879_21, NODE_48_length_19540_cov_10_024765_16, NODE_1_length_183356_cov_14_356817_117, NODE_2_length_173487_cov_14_624191_8, NODE_33_length_42930_cov_9_325741_29, NODE_33_length_42930_cov_9_325741_7, NODE_33_length_42930_cov_9_325741_8, NODE_5_length_140338_cov_10_367515_37, NODE_5_length_140338_cov_10_367515_38, NODE_16_length_78453_cov_11_647992_28, NODE_27_length_47380_cov_12_127349_40, NODE_8_length_121355_cov_13_225127_54